iMK_draft04 (jdtibochab/sensitivityAnalysis): Limonene and pinene degradation
Organism: an organism or community that the file does not name
6 reactions and 11 genes.
The model file names no subsystems; reactions are grouped by the subsystem or pathway that their identifiers have in BiGG, VMH, KEGG or MetaCyc, so a group may be only a fragment of its pathway.

1. Cis-2-Methyl-5-isopropylhexa-2,5-dienoyl-CoA hydro-lyase (m) (C2M26DCOAHLm), EC 4.2.1.17
   H2O + Cis-2-Methyl-5-isopropylhexa-2,5-dienoyl-CoA <-> 3-Hydroxy-2,6-dimethyl-5-methylene-heptanoyl-CoA  (mitochondria)
   Genes: CylT007175-RA or CylT010979-RA or CylT013616-RA or CylT013788-RA or CylT019833-RA or CylT030153-RA

2. Trans-2-Methyl-5-isopropylhexa-2,5-dienoyl-CoA hydro-lyase (m) (T2M26DCOAHLm), EC 4.2.1.17
   H2O + Trans-2-Methyl-5-isopropylhexa-2,5-dienoyl-CoA <-> 3-Hydroxy-2,6-dimethyl-5-methylene-heptanoyl-CoA  (mitochondria)
   Genes: CylT007175-RA or CylT010979-RA or CylT013616-RA or CylT013788-RA or CylT019833-RA or CylT030153-RA

3. Cis-2-Methyl-5-isopropylhexa-2,5-dienoyl-CoA hydro-lyase (x) (C2M26DCOAHLx), EC 4.2.1.17
   H2O + Cis-2-Methyl-5-isopropylhexa-2,5-dienoyl-CoA <-> 3-Hydroxy-2,6-dimethyl-5-methylene-heptanoyl-CoA  (peroxisome/glyoxysome)
   Genes: CylT007175-RA or CylT010979-RA or CylT013616-RA or CylT013788-RA or CylT019833-RA or CylT030153-RA

4. Trans-2-Methyl-5-isopropylhexa-2,5-dienoyl-CoA hydro-lyase (x) (T2M26DCOAHLx), EC 4.2.1.17
   H2O + Trans-2-Methyl-5-isopropylhexa-2,5-dienoyl-CoA <-> 3-Hydroxy-2,6-dimethyl-5-methylene-heptanoyl-CoA  (peroxisome/glyoxysome)
   Genes: CylT007175-RA or CylT010979-RA or CylT013616-RA or CylT013788-RA or CylT019833-RA or CylT030153-RA

5. Perillyl aldehyde:NAD+ oxidoreductase (PYLALDOX), EC 1.2.1.3
   H2O + Nicotinamide adenine dinucleotide + Perillyl aldehyde -> 2 H+ + Nicotinamide adenine dinucleotide - reduced + Perillic acid  (cytosol)
   Genes: CylT004704-RA or CylT005072-RA or CylT007145-RA or CylT007315-RA or CylT007468-RA

6. Perillyl aldehyde:NAD+ oxidoreductase (m) (PYLALDOXm), EC 1.2.1.3
   H2O + Nicotinamide adenine dinucleotide + Perillyl aldehyde -> 2 H+ + Nicotinamide adenine dinucleotide - reduced + Perillic acid  (mitochondria)
   Genes: CylT004704-RA or CylT005072-RA or CylT007145-RA or CylT007315-RA or CylT007468-RA

Genes: CylT007175-RA, CylT010979-RA, CylT013616-RA, CylT013788-RA, CylT019833-RA, CylT030153-RA, CylT004704-RA, CylT005072-RA, CylT007145-RA, CylT007315-RA, CylT007468-RA